Pathway: Propanoate metabolism - Pseudomonas aeruginosa PAO581
KEGG pathway paeo00640
Organism: Pseudomonas aeruginosa PAO581 (Prokaryotes > Bacteria > other Gammaproteobacteria > Pseudomonas)
Genes are placed on KEGG's reference pathway by orthology. The organism may not use every step.
Class: Metabolism > Carbohydrate metabolism

## Methylcitrate cycle (module M00982, complete in this genome)
(1) Oxaloacetate + Propanoyl-CoA <=> 2-Methylcitrate. 2-Methylcitrate + CoA <=> Propanoyl-CoA + Oxaloacetate + H2O (R00931, EC 2.3.3.5). Catalysed by 2-methylcitrate synthase: M801_822.
(2) 2-Methylcitrate => 2-Methyl-trans-aconitate. 2-Methylcitrate <=> 2-Methyl-trans-aconitate + H2O (R11263, EC 4.2.1.117). Catalysed by 2-methylcitrate dehydratase (2-methyl-trans-aconitate forming): acnD (M801_821).
(3) 2-Methyl-trans-aconitate <=> (Z)-But-2-ene-1,2,3-tricarboxylate (R11264, EC 5.3.3.-). Catalysed by 2-methylaconitate isomerase: prpF (M801_820).
- Alternative to steps 2-3: 2-Methylcitrate => (Z)-But-2-ene-1,2,3-tricarboxylate. 2-Methylcitrate <=> (Z)-But-2-ene-1,2,3-tricarboxylate + H2O (R04424, EC 4.2.1.79). Catalysed by 2-methylcitrate dehydratase: prpD (M801_818).
(4) (Z)-But-2-ene-1,2,3-tricarboxylate <=> (2S,3R)-3-Hydroxybutane-1,2,3-tricarboxylate. (2S,3R)-3-Hydroxybutane-1,2,3-tricarboxylate <=> (Z)-But-2-ene-1,2,3-tricarboxylate + H2O (R04425, EC 4.2.1.99). Catalysed by aconitate hydratase 2 / 2-methylisocitrate dehydratase: acnB (M801_1834).
(5) (2S,3R)-3-Hydroxybutane-1,2,3-tricarboxylate <=> Succinate. (2S,3R)-3-Hydroxybutane-1,2,3-tricarboxylate <=> Pyruvate + Succinate (R00409, EC 4.1.3.30). Catalysed by methylisocitrate lyase: prpB (M801_823).
(6) Succinate => Fumarate. Quinone + Succinate <=> Hydroquinone + Fumarate (R02164, EC 1.3.5.1). Catalysed by succinate dehydrogenase flavoprotein subunit: sdhA (M801_1627); succinate dehydrogenase iron-sulfur subunit: M801_1628; succinate dehydrogenase cytochrome b subunit: sdhC (M801_1625); succinate dehydrogenase membrane anchor subunit: sdhD (M801_1626).
(7) Fumarate => (S)-Malate. (S)-Malate <=> Fumarate + H2O (R01082, EC 4.2.1.2). Catalysed by fumarate hydratase, class I: M801_4341; fumarate hydratase, class II: M801_4481, fumC (M801_881).
(8) (S)-Malate => Oxaloacetate. (S)-Malate + Quinone <=> Oxaloacetate + Hydroquinone (R00361, EC 1.1.5.4). Catalysed by malate dehydrogenase (quinone): mqo (M801_3440), mqo (M801_4660).

## Further reactions
- Propanoyl-CoA <=> Propenoyl-CoA. Electron-transferring flavoprotein + Propanoyl-CoA <=> Reduced electron-transferring flavoprotein + Propenoyl-CoA (R04432, EC 1.3.8.1). Catalysed by butyryl-CoA dehydrogenase: M801_2490.
- Propenoyl-CoA <=> 3-Hydroxypropionyl-CoA. 3-Hydroxypropionyl-CoA <=> Propenoyl-CoA + H2O (R03045, EC 4.2.1.17). Catalysed by enoyl-CoA hydratase: M801_1673, M801_3580; 3-hydroxyacyl-CoA dehydrogenase / enoyl-CoA hydratase / 3-hydroxybutyryl-CoA epimerase: M801_1784; 3-hydroxyacyl-CoA dehydrogenase / enoyl-CoA hydratase / 3-hydroxybutyryl-CoA epimerase / enoyl-CoA isomerase: fadB (M801_2985).
- 3-Oxopropanoate => Acetyl-CoA. 3-Oxopropanoate + CoA + NAD+ <=> Acetyl-CoA + CO2 + NADH + H+ (R00705, EC 1.2.1.18, 1.2.1.27). Catalysed by malonate-semialdehyde dehydrogenase (acetylating) / methylmalonate-semialdehyde dehydrogenase: mmsA (M801_771), mmsA (M801_136), mmsA (M801_3559).
- 3-Oxopropanoate => Acetyl-CoA. 3-Oxopropanoate + CoA + NADP+ <=> Acetyl-CoA + CO2 + NADPH + H+ (R00706, EC 1.2.1.18). Catalysed by malonate-semialdehyde dehydrogenase (acetylating) / methylmalonate-semialdehyde dehydrogenase: mmsA.
- Propanoyl-CoA <=> Propionyladenylate. Propionyladenylate + CoA <=> AMP + Propanoyl-CoA (R00926, EC 6.2.1.1, 6.2.1.17). Catalysed by acetyl-CoA synthetase: acs (M801_4762), acs (M801_915), M801_2493; propionyl-CoA synthetase: M801_3557.
- Propionyladenylate <=> Propanoate. ATP + Propanoate <=> Diphosphate + Propionyladenylate (R01354, EC 6.2.1.1, 6.2.1.17). Catalysed by acetyl-CoA synthetase: acs, M801_2493; propionyl-CoA synthetase: M801_3557.
- Propanoate <=> Propanoyl-CoA. ATP + Propanoate + CoA <=> ADP + Orthophosphate + Propanoyl-CoA (R00920, EC 6.2.1.13). Catalysed by acetate---CoA ligase (ADP-forming): M801_1052, M801_5015.
- Propanoyl phosphate <=> Propanoyl-CoA. Propanoyl-CoA + Orthophosphate <=> Propanoyl phosphate + CoA (R00921, EC 2.3.1.8). Catalysed by phosphate acetyltransferase: pta (M801_862).
- Thiamin diphosphate + 2-Oxobutanoate => 2-(alpha-Hydroxypropyl)thiamine diphosphate. 2-Oxobutanoate + Thiamin diphosphate <=> 2-(alpha-Hydroxypropyl)thiamine diphosphate + CO2 (R10996, EC 1.2.4.4). Catalysed by 2-oxoisovalerate dehydrogenase E1 component subunit alpha: bkdA1 (M801_2319), pdhA (M801_3404); 2-oxoisovalerate dehydrogenase E1 component subunit beta: bkdA2 (M801_2320), M801_3403.
- 2-(alpha-Hydroxypropyl)thiamine diphosphate + Enzyme N6-(lipoyl)lysine <=> Enzyme N6-(S-propyldihydrolipoyl)lysine + Thiamin diphosphate (R10997, EC 1.2.4.4). Catalysed by 2-oxoisovalerate dehydrogenase E1 component subunit alpha: bkdA1, pdhA; 2-oxoisovalerate dehydrogenase E1 component subunit beta: bkdA2, M801_3403.
- Enzyme N6-(S-propyldihydrolipoyl)lysine => Enzyme N6-(dihydrolipoyl)lysine + Propanoyl-CoA. Propanoyl-CoA + Enzyme N6-(dihydrolipoyl)lysine <=> CoA + Enzyme N6-(S-propyldihydrolipoyl)lysine (R10998, EC 2.3.1.168). Catalysed by 2-oxoisovalerate dehydrogenase E2 component (dihydrolipoyl transacylase): bkdB (M801_2321), M801_3402.
- Enzyme N6-(dihydrolipoyl)lysine => Enzyme N6-(lipoyl)lysine. Enzyme N6-(dihydrolipoyl)lysine + NAD+ <=> Enzyme N6-(lipoyl)lysine + NADH + H+ (R07618, EC 1.8.1.4). Catalysed by dihydrolipoyl dehydrogenase: lpdA (M801_2322), lpdA (M801_4863), lpdA (M801_1631).
- Propanoate <=> Propanoyl phosphate. ATP + Propanoate <=> ADP + Propanoyl phosphate (R01353, EC 2.7.2.1). Catalysed by acetate kinase: ackA (M801_863).
- Propenoyl-CoA => Propanoyl-CoA. Propanoyl-CoA + NADP+ <=> Propenoyl-CoA + NADPH + H+ (R00919, EC 1.3.1.-). Catalysed by acrylyl-CoA reductase (NADPH): M801_1888.
- 3-Oxopropanoate <=> beta-Alanine. L-Alanine + 3-Oxopropanoate <=> Pyruvate + beta-Alanine (R00907, EC 2.6.1.18). Catalysed by beta-alanine--pyruvate transaminase: M801_5358, M801_138.
- Acetyl-CoA => Malonyl-CoA. ATP + Acetyl-CoA + HCO3- <=> ADP + Orthophosphate + Malonyl-CoA (R00742, EC 6.4.1.2). Catalysed by acetyl-CoA carboxylase, biotin carboxylase subunit: M801_506, accC (M801_4883); acetyl-CoA carboxylase carboxyl transferase subunit alpha: accA (M801_3628); acetyl-CoA carboxylase carboxyl transferase subunit beta: accD (M801_3086); acetyl-CoA carboxylase biotin carboxyl carrier protein: accB (M801_4882), M801_505.
- (S)-Methylmalonate semialdehyde => Propanoyl-CoA. (S)-Methylmalonate semialdehyde + CoA + NAD+ <=> Propanoyl-CoA + CO2 + NADH + H+ (R00935, EC 1.2.1.27). Catalysed by malonate-semialdehyde dehydrogenase (acetylating) / methylmalonate-semialdehyde dehydrogenase: mmsA.
- Succinate <=> Succinyl-CoA. ATP + Succinate + CoA <=> ADP + Orthophosphate + Succinyl-CoA (R00405, EC 6.2.1.5). Catalysed by succinyl-CoA synthetase alpha subunit: sucD (M801_1633); succinyl-CoA synthetase beta subunit: sucC (M801_1632).

## Modules complete in this genome
- Methylcitrate cycle (M00982)
